One subsystem of Path2Models BMID000000142127, a genome-scale metabolic model of Tetrapisispora blattae (strain ATCC 34711 / CBS 6284 / DSM 70876 / NBRC 10599 / NRRL Y-10934 / UCD 77-7): 1 reaction and 3 genes.
The model assigns no subsystems; reactions are grouped by the KEGG pathway of their KEGG reaction, so a group may be only a fragment of its pathway. Arrows are two-way because the pipeline did not curate directions.

1. ATP:D-glucose 6-phosphotransferase, EC 2.7.1.1, 2.7.1.2
   H(+) + beta-D-glucose 6-phosphate(2-) + ADP ⇌ ATP + D-glucopyranose  (intracellular)
   Genes: TBLA0A05050 or TBLA0E00110 or TBLA0I03540

Genes: TBLA0A05050, TBLA0E00110, TBLA0I03540

Subsystem: Butirosin and neomycin biosynthesis